One subsystem of blankName (saracardoso/Metabolic_Models), a genome-scale metabolic model of Homo sapiens: 55 reactions and 11 genes.

1. MAR02942, EC 6.2.1.3
   AMP + lauroyl-CoA + PPi → ATP + CoA + lauric acid  (endoplasmic reticulum)
   Genes: ACSL4 or ACSBG1 or ACSL3 or ACSBG2 or SLC27A2 or ACSL1 or ACSL6 or ACSL5 or MEIKIN Closed in the default model.

2. MAR02943, EC 6.2.1.3
   AMP + PPi + tridecanoyl-CoA → ATP + CoA + tridecylic acid  (endoplasmic reticulum)
   Genes: ACSL4 or ACSBG1 or ACSL3 or ACSBG2 or SLC27A2 or ACSL1 or ACSL6 or ACSL5 or MEIKIN Closed in the default model.

3. MAR02944, EC 6.2.1.3
   AMP + myristoyl-CoA + PPi → ATP + CoA + myristic acid  (endoplasmic reticulum)
   Genes: ACSL4 or ACSBG1 or ACSL3 or ACSBG2 or SLC27A2 or ACSL1 or ACSL6 or ACSL5 or MEIKIN Closed in the default model.

4. MAR02945, EC 6.2.1.3
   5-tetradecenoyl-CoA + AMP + PPi → ATP + CoA + physeteric acid  (endoplasmic reticulum)
   Genes: ACSL4 or ACSBG1 or ACSL3 or ACSBG2 or SLC27A2 or ACSL1 or ACSL6 or ACSL5 or MEIKIN Closed in the default model.

5. MAR02946, EC 6.2.1.3
   (9E)-tetradecenoic acid + ATP + CoA → (9E)-tetradecenoyl-CoA + AMP + PPi  (endoplasmic reticulum)
   Genes: ACSL4 or ACSBG1 or ACSL3 or ACSBG2 or SLC27A2 or ACSL1 or ACSL6 or ACSL5 or MEIKIN Closed in the default model.

6. MAR02947, EC 6.2.1.3
   (7Z)-tetradecenoic acid + ATP + CoA → (7Z)-tetradecenoyl-CoA + AMP + PPi  (endoplasmic reticulum)
   Genes: ACSL4 or ACSBG1 or ACSL3 or ACSBG2 or SLC27A2 or ACSL1 or ACSL6 or ACSL5 or MEIKIN Closed in the default model.

7. MAR02948, EC 6.2.1.3
   AMP + pentadecanoyl-CoA + PPi → ATP + CoA + pentadecylic acid  (endoplasmic reticulum)
   Genes: ACSL4 or ACSBG1 or ACSL3 or ACSBG2 or SLC27A2 or ACSL1 or ACSL6 or ACSL5 or MEIKIN Closed in the default model.

8. MAR02949, EC 6.2.1.3
   AMP + palmitoyl-CoA + PPi → ATP + CoA + palmitate  (endoplasmic reticulum)
   Genes: ACSL4 or ACSBG1 or ACSL3 or ACSBG2 or SLC27A2 or ACSL1 or ACSL6 or ACSL5 or MEIKIN
   Evidence: PMID 8584017, 10548543, 17379924, 17681178, 10548543 Closed in the default model.

9. MAR02951, EC 6.2.1.3
   7-hexadecenoyl-CoA + AMP + PPi → 7-palmitoleic acid + ATP + CoA  (endoplasmic reticulum)
   Genes: ACSL4 or ACSBG1 or ACSL3 or ACSBG2 or SLC27A2 or ACSL1 or ACSL6 or ACSL5 or MEIKIN Closed in the default model.

10. MAR02952, EC 6.2.1.3
   AMP + palmitoleoyl-CoA + PPi ⇌ ATP + CoA + palmitolate  (endoplasmic reticulum)
   Genes: ACSL4 or ACSBG1 or ACSL3 or ACSBG2 or SLC27A2 or ACSL1 or ACSL6 or ACSL5 or MEIKIN
   Evidence: PMID 8584017, 9784915, 10479480

11. MAR02954, EC 6.2.1.3
   AMP + heptadecanoyl-CoA + PPi → ATP + CoA + margaric acid  (endoplasmic reticulum)
   Genes: ACSL4 or ACSBG1 or ACSL3 or ACSBG2 or SLC27A2 or ACSL1 or ACSL6 or ACSL5 or MEIKIN Closed in the default model.

12. MAR02955, EC 6.2.1.3
   (10Z)-heptadecenoic acid + ATP + CoA → (10Z)-heptadecenoyl-CoA + AMP + PPi  (endoplasmic reticulum)
   Genes: ACSL4 or ACSBG1 or ACSL3 or ACSBG2 or SLC27A2 or ACSL1 or ACSL6 or ACSL5 or MEIKIN Closed in the default model.

13. MAR02956, EC 6.2.1.3
   9-heptadecenoyl-CoA + AMP + PPi → 9-heptadecylenic acid + ATP + CoA  (endoplasmic reticulum)
   Genes: ACSL4 or ACSBG1 or ACSL3 or ACSBG2 or SLC27A2 or ACSL1 or ACSL6 or ACSL5 or MEIKIN Closed in the default model.

14. MAR02957, EC 6.2.1.3
   AMP + PPi + stearoyl-CoA → ATP + CoA + stearate  (endoplasmic reticulum)
   Genes: ACSL4 or ACSBG1 or ACOT2 or ACSL3 or ACSBG2 or SLC27A2 or ACSL1 or ACSL6 or ACOT4 or ACSL5 or MEIKIN
   Evidence: PMID 8584017 Closed in the default model.

15. MAR02959, EC 6.2.1.3
   ATP + CoA + oleate → AMP + oleoyl-CoA + PPi  (endoplasmic reticulum)
   Genes: ACSL4 or ACSBG1 or ACSL3 or ACSBG2 or SLC27A2 or ACSL1 or ACSL6 or ACSL5 or MEIKIN
   Evidence: PMID 8584017 Closed in the default model.

16. MAR02961, EC 6.2.1.3
   (9E)-octadecenoyl-CoA + AMP + PPi → ATP + CoA + elaidate  (endoplasmic reticulum)
   Genes: ACSL4 or ACSBG1 or ACSL3 or ACSBG2 or SLC27A2 or ACSL1 or ACSL6 or ACSL5 or MEIKIN Closed in the default model.

17. MAR02962, EC 6.2.1.3
   (13Z)-octadecenoic acid + ATP + CoA → (13Z)-octadecenoyl-CoA + AMP + PPi  (endoplasmic reticulum)
   Genes: ACSL4 or ACSBG1 or ACSL3 or ACSBG2 or SLC27A2 or ACSL1 or ACSL6 or ACSL5 or MEIKIN Closed in the default model.

18. MAR02963, EC 6.2.1.3
   AMP + cis-vaccenoyl-CoA + PPi → ATP + cis-vaccenic acid + CoA  (endoplasmic reticulum)
   Genes: ACSL4 or ACSBG1 or ACSL3 or ACSBG2 or SLC27A2 or ACSL1 or ACSL6 or ACSL5 or MEIKIN Closed in the default model.

19. MAR02964, EC 6.2.1.3
   (6Z,9Z)-octadecadienoic acid + ATP + CoA → (6Z,9Z)-octadecadienoyl-CoA + AMP + PPi  (endoplasmic reticulum)
   Genes: ACSL4 or ACSBG1 or ACSL3 or ACSBG2 or SLC27A2 or ACSL1 or ACSL6 or ACSL5 or MEIKIN Closed in the default model.

20. MAR02965, EC 6.2.1.3
   AMP + nonadecanoyl-CoA + PPi → ATP + CoA + nonadecylic acid  (endoplasmic reticulum)
   Genes: ACSL4 or ACSBG1 or ACSL3 or ACSBG2 or SLC27A2 or ACSL1 or ACSL6 or ACSL5 or MEIKIN Closed in the default model.

21. MAR02966, EC 6.2.1.3
   AMP + eicosanoyl-CoA + PPi → ATP + CoA + eicosanoate  (endoplasmic reticulum)
   Genes: ACSL4 or ACSBG1 or ACSL3 or ACSBG2 or SLC27A2 or ACSL1 or ACSL6 or ACSL5 or MEIKIN Closed in the default model.

22. MAR02967, EC 6.2.1.3
   (11Z)-eicosenoyl-CoA + AMP + PPi → ATP + cis-gondoic acid + CoA  (endoplasmic reticulum)
   Genes: ACSL4 or ACSBG1 or ACSL3 or ACSBG2 or SLC27A2 or ACSL1 or ACSL6 or ACSL5 or MEIKIN Closed in the default model.

23. MAR02968, EC 6.2.1.3
   (13Z)-eicosenoic acid + ATP + CoA → (13Z)-eicosenoyl-CoA + AMP + PPi  (endoplasmic reticulum)
   Genes: ACSL4 or ACSBG1 or ACSL3 or ACSBG2 or SLC27A2 or ACSL1 or ACSL6 or ACSL5 or MEIKIN Closed in the default model.

24. MAR02969, EC 6.2.1.3
   9-eicosenoic acid + ATP + CoA → 9-eicosenoyl-CoA + AMP + PPi  (endoplasmic reticulum)
   Genes: ACSL4 or ACSBG1 or ACSL3 or ACSBG2 or SLC27A2 or ACSL1 or ACSL6 or ACSL5 or MEIKIN Closed in the default model.

25. MAR02970, EC 6.2.1.3
   (8Z,11Z)-eicosadienoyl-CoA + AMP + PPi → 8,11-eicosadienoic acid + ATP + CoA  (endoplasmic reticulum)
   Genes: ACSL4 or ACSBG1 or ACSL3 or ACSBG2 or SLC27A2 or ACSL1 or ACSL6 or ACSL5 or MEIKIN Closed in the default model.

26. MAR02971, EC 6.2.1.3
   (5Z,8Z,11Z)-eicosatrienoyl-CoA + AMP + PPi → ATP + CoA + mead acid  (endoplasmic reticulum)
   Genes: ACSL4 or ACSBG1 or ACSL3 or ACSBG2 or SLC27A2 or ACSL1 or ACSL6 or ACSL5 or MEIKIN Closed in the default model.

27. MAR02972, EC 6.2.1.3
   AMP + heneicosanoyl-CoA + PPi → ATP + CoA + henicosanoic acid  (endoplasmic reticulum)
   Genes: ACSL4 or ACSBG1 or ACSL3 or ACSBG2 or SLC27A2 or ACSL1 or ACSL6 or ACSL5 or MEIKIN Closed in the default model.

28. MAR02973, EC 6.2.1.3
   AMP + docosanoyl-CoA + PPi → ATP + behenic acid + CoA  (endoplasmic reticulum)
   Genes: ACSL4 or ACSBG1 or ACSL3 or ACSBG2 or SLC27A2 or ACSL1 or ACSL6 or ACSL5 or MEIKIN Closed in the default model.

29. MAR02974, EC 6.2.1.3
   (13Z)-docosenoyl-CoA + AMP + PPi → ATP + cis-erucic acid + CoA  (endoplasmic reticulum)
   Genes: ACSL4 or ACSBG1 or ACSL3 or ACSBG2 or SLC27A2 or ACSL1 or ACSL6 or ACSL5 or MEIKIN Closed in the default model.

30. MAR02975, EC 6.2.1.3
   (11Z)-docosenoyl-CoA + AMP + PPi → ATP + cis-cetoleic acid + CoA  (endoplasmic reticulum)
   Genes: ACSL4 or ACSBG1 or ACSL3 or ACSBG2 or SLC27A2 or ACSL1 or ACSL6 or ACSL5 or MEIKIN Closed in the default model.

31. MAR02976, EC 6.2.1.3
   AMP + PPi + tricosanoyl-CoA → ATP + CoA + tricosanoic acid  (endoplasmic reticulum)
   Genes: ACSL4 or ACSBG1 or ACSL3 or ACSBG2 or SLC27A2 or ACSL1 or ACSL6 or ACSL5 or MEIKIN Closed in the default model.

32. MAR02977, EC 6.2.1.3
   AMP + PPi + tetracosanoyl-CoA → ATP + CoA + lignocerate  (endoplasmic reticulum)
   Genes: ACSL4 or ACSBG1 or ACSL3 or ACSBG2 or SLC27A2 or ACSL1 or ACSL6 or ACSL5 or MEIKIN Closed in the default model.

33. MAR02978, EC 6.2.1.3
   (15Z)-tetracosenoyl-CoA + AMP + PPi → ATP + CoA + nervonic acid  (endoplasmic reticulum)
   Genes: ACSL4 or ACSBG1 or ACSL3 or ACSBG2 or SLC27A2 or ACSL1 or ACSL6 or ACSL5 or MEIKIN Closed in the default model.

34. MAR02979, EC 6.2.1.3
   AMP + hexacosanoyl-CoA + PPi → ATP + cerotic acid + CoA  (endoplasmic reticulum)
   Genes: ACSL4 or ACSBG1 or ACSL3 or ACSBG2 or SLC27A2 or ACSL1 or ACSL6 or ACSL5 or MEIKIN Closed in the default model.

35. MAR02980, EC 6.2.1.3
   AMP + hexacosenoyl-CoA + PPi → ATP + CoA + ximenic acid  (endoplasmic reticulum)
   Genes: ACSL4 or ACSBG1 or ACSL3 or ACSBG2 or SLC27A2 or ACSL1 or ACSL6 or ACSL5 or MEIKIN Closed in the default model.

36. MAR02981, EC 6.2.1.3
   AMP + linolenoyl-CoA + PPi ⇌ ATP + CoA + linolenate  (endoplasmic reticulum)
   Genes: ACSL4 or ACSBG1 or ACSL3 or ACSBG2 or SLC27A2 or ACSL1 or ACSL6 or ACSL5 or MEIKIN

37. MAR02982, EC 6.2.1.3
   (6Z,9Z,12Z,15Z)-octadecatetraenoyl-CoA + AMP + PPi ⇌ ATP + CoA + stearidonic acid  (endoplasmic reticulum)
   Genes: ACSL4 or ACSBG1 or ACSL3 or ACSBG2 or SLC27A2 or ACSL1 or ACSL6 or ACSL5 or MEIKIN

38. MAR02983, EC 6.2.1.3
   (8Z,11Z,14Z,17Z)-eicosatetraenoyl-CoA + AMP + PPi → ATP + CoA + omega-3-arachidonic acid  (endoplasmic reticulum)
   Genes: ACSL4 or ACSBG1 or ACSL3 or ACSBG2 or SLC27A2 or ACSL1 or ACSL6 or ACSL5 or MEIKIN Closed in the default model.

39. MAR02984, EC 6.2.1.3
   (5Z,8Z,11Z,14Z,17Z)-eicosapentaenoyl-CoA + AMP + PPi → ATP + CoA + EPA  (endoplasmic reticulum)
   Genes: ACSL4 or ACSBG1 or ACSL3 or ACSBG2 or SLC27A2 or ACSL1 or ACSL6 or ACSL5 or MEIKIN
   Evidence: PMID 10479480, 9784915, 10479480, 9784915 Closed in the default model.

40. MAR02985, EC 6.2.1.3
   (7Z,10Z,13Z,16Z,19Z)-docosapentaenoyl-CoA + AMP + PPi → ATP + CoA + DPA  (endoplasmic reticulum)
   Genes: ACSL4 or ACSBG1 or ACSL3 or ACSBG2 or SLC27A2 or ACSL1 or ACSL6 or ACSL5 or MEIKIN Closed in the default model.

41. MAR02986, EC 6.2.1.3
   (9Z,12Z,15Z,18Z,21Z)-TPA + ATP + CoA → (9Z,12Z,15Z,18Z,21Z)-tetracosapentaenoyl-CoA + AMP + PPi  (endoplasmic reticulum)
   Genes: ACSL4 or ACSBG1 or ACSL3 or ACSBG2 or SLC27A2 or ACSL1 or ACSL6 or ACSL5 or MEIKIN Closed in the default model.

42. MAR02987, EC 6.2.1.3
   (6Z,9Z,12Z,15Z,18Z,21Z)-THA + ATP + CoA → (6Z,9Z,12Z,15Z,18Z,21Z)-tetracosahexaenoyl-CoA + AMP + PPi  (endoplasmic reticulum)
   Genes: ACSL4 or ACSBG1 or ACSL3 or ACSBG2 or SLC27A2 or ACSL1 or ACSL6 or ACSL5 or MEIKIN
   Evidence: PMID 9784915, 9784915 Closed in the default model.

43. MAR02988, EC 6.2.1.3
   (4Z,7Z,10Z,13Z,16Z,19Z)-docosahexaenoyl-CoA + AMP + PPi → ATP + CoA + DHA  (endoplasmic reticulum)
   Genes: ACSL4 or ACSBG1 or ACSL3 or ACSBG2 or SLC27A2 or ACSL1 or ACSL6 or ACSL5 or MEIKIN Closed in the default model.

44. MAR02989, EC 6.2.1.3
   (11Z,14Z,17Z)-eicosatrienoic acid + ATP + CoA → (11Z,14Z,17Z)-eicosatrienoyl-CoA + AMP + PPi  (endoplasmic reticulum)
   Genes: ACSL4 or ACSBG1 or ACSL3 or ACSBG2 or SLC27A2 or ACSL1 or ACSL6 or ACSL5 or MEIKIN Closed in the default model.

45. MAR02990, EC 6.2.1.3
   13,16,19-docosatrienoic acid + ATP + CoA → 13,16,19-docosatrienoyl-CoA + AMP + PPi  (endoplasmic reticulum)
   Genes: ACSL4 or ACSBG1 or ACSL3 or ACSBG2 or SLC27A2 or ACSL1 or ACSL6 or ACSL5 or MEIKIN Closed in the default model.

46. MAR02991, EC 6.2.1.3
   AMP + linoleoyl-CoA + PPi ⇌ ATP + CoA + linoleate  (endoplasmic reticulum)
   Genes: ACSL4 or ACSBG1 or ACSL3 or ACSBG2 or SLC27A2 or ACSL1 or ACSL6 or ACSL5 or MEIKIN
   Evidence: PMID 8584017

47. MAR02992, EC 6.2.1.3
   AMP + gamma-linolenoyl-CoA + PPi → ATP + CoA + gamma-linolenate  (endoplasmic reticulum)
   Genes: ACSL4 or ACSBG1 or ACSL3 or ACSBG2 or SLC27A2 or ACSL1 or ACSL6 or ACSL5 or MEIKIN
   Evidence: PMID 8584017 Closed in the default model.

48. MAR02994, EC 6.2.1.3
   AMP + dihomo-gamma-linolenoyl-CoA + PPi ⇌ ATP + CoA + dihomo-gamma-linolenate  (endoplasmic reticulum)
   Genes: ACSL4 or ACSBG1 or ACSL3 or ACSBG2 or SLC27A2 or ACSL1 or ACSL6 or ACSL5 or MEIKIN

49. MAR02996, EC 6.2.1.3
   AMP + arachidonyl-CoA + PPi → arachidonate + ATP + CoA  (endoplasmic reticulum)
   Genes: ACSL4 or ACSBG1 or ACSL3 or ACSBG2 or SLC27A2 or ACSL1 or ACSL6 or ACSL5 or MEIKIN
   Evidence: PMID 8584017, 12525535, 11889465 Closed in the default model.

50. MAR02998, EC 6.2.1.3
   (7Z,10Z,13Z,16Z)-docosatetraenoyl-CoA + AMP + PPi → adrenic acid + ATP + CoA  (endoplasmic reticulum)
   Genes: ACSL4 or ACSBG1 or ACSL3 or ACSBG2 or SLC27A2 or ACSL1 or ACSL6 or ACSL5 or MEIKIN Closed in the default model.

51. MAR02999, EC 6.2.1.3
   (9Z,12Z,15Z,18Z)-TTA + ATP + CoA → (9Z,12Z,15Z,18Z)-tetracosatetraenoyl-CoA + AMP + PPi  (endoplasmic reticulum)
   Genes: ACSL4 or ACSBG1 or ACSL3 or ACSBG2 or SLC27A2 or ACSL1 or ACSL6 or ACSL5 or MEIKIN Closed in the default model.

52. MAR03000, EC 6.2.1.3
   (6Z,9Z,12Z,15Z,18Z)-TPA + ATP + CoA → (6Z,9Z,12Z,15Z,18Z)-tetracosapentaenoyl-CoA + AMP + PPi  (endoplasmic reticulum)
   Genes: ACSL4 or ACSBG1 or ACSL3 or ACSBG2 or SLC27A2 or ACSL1 or ACSL6 or ACSL5 or MEIKIN
   Evidence: PMID 10479480, 9784915, 10479480, 9784915 Closed in the default model.

53. MAR03001, EC 6.2.1.3
   (4Z,7Z,10Z,13Z,16Z)-DPA + ATP + CoA → (4Z,7Z,10Z,13Z,16Z)-docosapentaenoyl-CoA + AMP + PPi  (endoplasmic reticulum)
   Genes: ACSL4 or ACSBG1 or ACSL3 or ACSBG2 or SLC27A2 or ACSL1 or ACSL6 or ACSL5 or MEIKIN Closed in the default model.

54. MAR03002, EC 6.2.1.3
   (11Z,14Z)-eicosadienoic acid + ATP + CoA → (11Z,14Z)-eicosadienoyl-CoA + AMP + PPi  (endoplasmic reticulum)
   Genes: ACSL4 or ACSBG1 or ACSL3 or ACSBG2 or SLC27A2 or ACSL1 or ACSL6 or ACSL5 or MEIKIN Closed in the default model.

55. MAR03003, EC 6.2.1.3
   (13Z,16Z)-docosadienoic acid + ATP + CoA → (13Z,16Z)-docosadienoyl-CoA + AMP + PPi  (endoplasmic reticulum)
   Genes: ACSL4 or ACSBG1 or ACSL3 or ACSBG2 or SLC27A2 or ACSL1 or ACSL6 or ACSL5 or MEIKIN Closed in the default model.

Genes: ACSL4, ACSBG1, ACSL3, ACSBG2, SLC27A2, ACSL1, ACSL6, ACSL5, MEIKIN, ACOT2, ACOT4

Subsystem: Fatty acid activation (endoplasmic reticular)